One subsystem of agita_genomic (mishakula-group/Dechloromonas_agitata_GSM), a genome-scale metabolic model of an organism or community that the file does not name: 66 reactions and 19 genes.

- 2-Oxoglutarate-c0 + L-Leucine-c0 <-> L-Glutamate-c0 + 4MOP-c0 in the cytosol. L-Leucine:2-oxoglutarate aminotransferase (EC 2.6.1.42), encoded by NZ_KI912532_1_1054905_1054018 or NZ_KI912532_1_3609769_3610662.
- NAD-c0 + CoA-c0 + 4MOP-c0 -> CO2-c0 + NADH-c0 + Isovaleryl-CoA-c0 in the cytosol. 4-methyl-2-oxopentanoate:NAD+ oxidoreductase (CoA-mehtylpropanoylating) (EC 1.2.1.25), encoded by NZ_KI912532_1_1383552_1382680.
- H+-c0 + NADH-c0 + But-2-enoyl-[acyl-carrier protein]-c0 -> NAD-c0 + Butyryl-ACP in the cytosol. Butyryl-[acyl-carrier protein]:malonyl-CoA C-acyltransferase(decarboxylating, oxoacyl- and enoyl-reducing) (EC 1.3.1.9), encoded by NZ_KI912532_1_1936474_1935722 or NZ_KI912532_1_2278586_2280244 or NZ_KI912532_1_2784610_2785392 or NZ_KI912532_1_3248902_3250452 or NZ_KI912532_1_615450_613840.
- H+-c0 + Butyryl-ACP + Malonyl-acyl-carrierprotein--c0 -> CO2-c0 + 3-Oxohexanoyl-[acp]-c0 + ACP-c0 in the cytosol. butyryl-[acyl-carrier protein]:malonyl-[acyl-carrier-protein] C-acyltransferase (decarboxylating) (EC 2.3.1.179, 2.3.1.41), encoded by NZ_KI912532_1_2278586_2280244 or NZ_KI912532_1_2698540_2699496 or NZ_KI912532_1_2701574_2702806 or NZ_KI912532_1_3248902_3250452 or NZ_KI912532_1_615450_613840 or NZ_KI912532_1_937636_936392.
- NADP-c0 + D-3-Hydroxyhexanoyl-[acp]-c0 <-> H+-c0 + NADPH-c0 + 3-Oxohexanoyl-[acp]-c0 in the cytosol. (3R)-3-Hydroxyhexanoyl-[acyl-carrier-protein]:NADP+ oxidoreductase (EC 1.1.1.100), encoded by NZ_KI912532_1_1567951_1567211 or NZ_KI912532_1_2278586_2280244 or NZ_KI912532_1_2700445_2701182 or NZ_KI912532_1_3248902_3250452 or NZ_KI912532_1_615450_613840.
- H+-c0 + NADH-c0 + (2E)-Tetradecenoyl-[acp]-c0 -> NAD-c0 + Myristoyl-ACP in the cytosol. Tetradecanoyl-[acyl-carrier protein]:malonyl-CoA C-acyltransferase(decarboxylating, oxoacyl- and enoyl-reducing) (EC 1.3.1.9), encoded by NZ_KI912532_1_1936474_1935722 or NZ_KI912532_1_2278586_2280244 or NZ_KI912532_1_2784610_2785392 or NZ_KI912532_1_3248902_3250452 or NZ_KI912532_1_615450_613840.
- H+-c0 + Myristoyl-ACP + Malonyl-acyl-carrierprotein--c0 -> CO2-c0 + 3-oxohexadecanoyl-acp-c0 + ACP-c0 in the cytosol. Tetradecanoyl-[acyl-carrier protein]:malonyl-[acyl-carrier-protein] C-acyltransferase (decarboxylating) (EC 2.3.1.179, 2.3.1.41), encoded by NZ_KI912532_1_2278586_2280244 or NZ_KI912532_1_2698540_2699496 or NZ_KI912532_1_2701574_2702806 or NZ_KI912532_1_3248902_3250452 or NZ_KI912532_1_615450_613840 or NZ_KI912532_1_937636_936392.
- NADP-c0 + R-3-hydroxypalmitoyl-acyl-carrierprotein--c0 <-> H+-c0 + NADPH-c0 + 3-oxohexadecanoyl-acp-c0 in the cytosol. (3R)-3-Hydroxypalmitoyl-[acyl-carrier-protein]:NADP+ oxidoreductase (EC 1.1.1.100), encoded by NZ_KI912532_1_1567951_1567211 or NZ_KI912532_1_2278586_2280244 or NZ_KI912532_1_2700445_2701182 or NZ_KI912532_1_3248902_3250452 or NZ_KI912532_1_615450_613840.
- H+-c0 + NADH-c0 + (2E)-Dodecenoyl-[acp]-c0 -> NAD-c0 + Dodecanoyl-ACP in the cytosol. Dodecanoyl-[acyl-carrier protein]:malonyl-CoA C-acyltransferase(decarboxylating, oxoacyl- and enoyl-reducing) (EC 1.3.1.9), encoded by NZ_KI912532_1_1936474_1935722 or NZ_KI912532_1_2278586_2280244 or NZ_KI912532_1_2784610_2785392 or NZ_KI912532_1_3248902_3250452 or NZ_KI912532_1_615450_613840.
- H+-c0 + Dodecanoyl-ACP + Malonyl-acyl-carrierprotein--c0 -> CO2-c0 + 3-oxotetradecanoyl-acp-c0 + ACP-c0 in the cytosol. dodecanoyl-[acyl-carrier-protein]:malonyl-[acyl-carrier-protein] C-acyltransferase (decarboxylating) (EC 2.3.1.179, 2.3.1.41), encoded by NZ_KI912532_1_2278586_2280244 or NZ_KI912532_1_2698540_2699496 or NZ_KI912532_1_2701574_2702806 or NZ_KI912532_1_3248902_3250452 or NZ_KI912532_1_615450_613840 or NZ_KI912532_1_937636_936392.
- NADP-c0 + (R)-3-Hydroxytetradecanoyl-[acyl-carrier-protein]-c0 <-> H+-c0 + NADPH-c0 + 3-oxotetradecanoyl-acp-c0 in the cytosol. (3R)-3-Hydroxytetradecanoyl-[acyl-carrier-protein]:NADP+ oxidoreductase (EC 1.1.1.100), encoded by NZ_KI912532_1_1567951_1567211 or NZ_KI912532_1_2278586_2280244 or NZ_KI912532_1_2700445_2701182 or NZ_KI912532_1_3248902_3250452 or NZ_KI912532_1_615450_613840.
- H+-c0 + NADH-c0 + (2E)-Octenoyl-[acp]-c0 -> NAD-c0 + Octanoyl-ACP in the cytosol. Octanoyl-[acyl-carrier protein]:malonyl-CoA C-acyltransferase(decarboxylating, oxoacyl- and enoyl-reducing) (EC 1.3.1.9), encoded by NZ_KI912532_1_1936474_1935722 or NZ_KI912532_1_2278586_2280244 or NZ_KI912532_1_2784610_2785392 or NZ_KI912532_1_3248902_3250452 or NZ_KI912532_1_615450_613840.
- H+-c0 + Octanoyl-ACP + Malonyl-acyl-carrierprotein--c0 -> CO2-c0 + 3-oxodecanoyl-acp-c0 + ACP-c0 in the cytosol. Octanoyl-[acyl-carrier protein]:malonyl-[acyl-carrier-protein] C-acyltransferase (decarboxylating) (EC 2.3.1.179, 2.3.1.41), encoded by NZ_KI912532_1_2278586_2280244 or NZ_KI912532_1_2698540_2699496 or NZ_KI912532_1_2701574_2702806 or NZ_KI912532_1_3248902_3250452 or NZ_KI912532_1_615450_613840 or NZ_KI912532_1_937636_936392.
- H+-c0 + NADPH-c0 + 3-oxodecanoyl-acp-c0 -> NADP-c0 + (R)-3-Hydroxydecanoyl-[acyl-carrier protein]-c0 in the cytosol. (3R)-3-Hydroxydecanoyl-[acyl-carrier-protein]:NADP+ oxidoreductase (EC 1.1.1.100), encoded by NZ_KI912532_1_1567951_1567211 or NZ_KI912532_1_2278586_2280244 or NZ_KI912532_1_2700445_2701182 or NZ_KI912532_1_3248902_3250452 or NZ_KI912532_1_615450_613840.
- (R)-3-Hydroxydecanoyl-[acyl-carrier protein]-c0 <-> H2O-c0 + (2E)-Decenoyl-[acp]-c0 in the cytosol. (3R)-3-Hydroxybutanoyl-[acyl-carrier-protein] hydro-lyase (EC 2.3.1.86), encoded by NZ_KI912532_1_2278586_2280244 or NZ_KI912532_1_2838980_2838549 or NZ_KI912532_1_3248902_3250452 or NZ_KI912532_1_615450_613840.
- D-3-Hydroxyhexanoyl-[acp]-c0 <-> H2O-c0 + (2E)-Hexenoyl-[acp]-c0 in the cytosol. (3R)-3-Hydroxybutanoyl-[acyl-carrier-protein] hydro-lyase (EC 2.3.1.86), encoded by NZ_KI912532_1_2278586_2280244 or NZ_KI912532_1_2838980_2838549 or NZ_KI912532_1_3248902_3250452 or NZ_KI912532_1_615450_613840.
- R-3-hydroxypalmitoyl-acyl-carrierprotein--c0 <-> H2O-c0 + (2E)-Hexadecenoyl-[acp]-c0 in the cytosol. (3R)-3-Hydroxypalmitoyl-[acyl-carrier-protein] hydro-lyase (EC 2.3.1.86), encoded by NZ_KI912532_1_2278586_2280244 or NZ_KI912532_1_2838980_2838549 or NZ_KI912532_1_3248902_3250452 or NZ_KI912532_1_615450_613840.
- (R)-3-Hydroxytetradecanoyl-[acyl-carrier-protein]-c0 <-> H2O-c0 + (2E)-Tetradecenoyl-[acp]-c0 in the cytosol. (3R)-3-Hydroxypalmitoyl-[acyl-carrier-protein] hydro-lyase (EC 2.3.1.86), encoded by NZ_KI912532_1_2278586_2280244 or NZ_KI912532_1_2838980_2838549 or NZ_KI912532_1_3248902_3250452 or NZ_KI912532_1_615450_613840.
- H2O-c0 + Dodecanoyl-ACP -> H+-c0 + ACP-c0 + ddca in the cytosol. Dodecanoyl-[acyl-carrier-protein] hydrolase (EC 3.1.2.21), encoded by NZ_KI912532_1_143149_141098 or NZ_KI912532_1_2024829_2026937 or NZ_KI912532_1_224895_222478 or NZ_KI912532_1_2482969_2480840 or NZ_KI912532_1_2550256_2552613.
- H+-c0 + NADH-c0 + (2E)-Hexenoyl-[acp]-c0 -> NAD-c0 + Hexanoyl-ACP in the cytosol. Hexanoyl-[acyl-carrier protein]:malonyl-CoA C-acyltransferase(decarboxylating, oxoacyl- and enoyl-reducing) (EC 1.3.1.9), encoded by NZ_KI912532_1_1936474_1935722 or NZ_KI912532_1_2278586_2280244 or NZ_KI912532_1_2784610_2785392 or NZ_KI912532_1_3248902_3250452 or NZ_KI912532_1_615450_613840.
- H+-c0 + Hexanoyl-ACP + Malonyl-acyl-carrierprotein--c0 -> CO2-c0 + 3-oxooctanoyl-acp-c0 + ACP-c0 in the cytosol. hexanoyl-[acyl-carrier protein]:malonyl-[acyl-carrier-protein] C-acyltransferase (decarboxylating) (EC 2.3.1.179, 2.3.1.41), encoded by NZ_KI912532_1_2278586_2280244 or NZ_KI912532_1_2698540_2699496 or NZ_KI912532_1_2701574_2702806 or NZ_KI912532_1_3248902_3250452 or NZ_KI912532_1_615450_613840 or NZ_KI912532_1_937636_936392.
- NADP-c0 + (R)-3-Hydroxyoctanoyl-[acyl-carrier protein]-c0 <-> H+-c0 + NADPH-c0 + 3-oxooctanoyl-acp-c0 in the cytosol. (3R)-3-Hydroxyoctanoyl-[acyl-carrier-protein]:NADP+ oxidoreductase (EC 1.1.1.100), encoded by NZ_KI912532_1_1567951_1567211 or NZ_KI912532_1_2278586_2280244 or NZ_KI912532_1_2700445_2701182 or NZ_KI912532_1_3248902_3250452 or NZ_KI912532_1_615450_613840.
- H+-c0 + NADH-c0 + (2E)-Decenoyl-[acp]-c0 -> NAD-c0 + Decanoyl-ACP in the cytosol. Decanoyl-[acyl-carrier protein]:malonyl-CoA C-acyltransferase(decarboxylating, oxoacyl- and enoyl-reducing) (EC 1.3.1.9), encoded by NZ_KI912532_1_1936474_1935722 or NZ_KI912532_1_2278586_2280244 or NZ_KI912532_1_2784610_2785392 or NZ_KI912532_1_3248902_3250452 or NZ_KI912532_1_615450_613840.
- H+-c0 + Decanoyl-ACP + Malonyl-acyl-carrierprotein--c0 -> CO2-c0 + 3-oxododecanoyl-acp-c0 + ACP-c0 in the cytosol. Decanoyl-[acyl-carrier protein]:malonyl-[acyl-carrier-protein] C-acyltransferase (decarboxylating) (EC 2.3.1.179, 2.3.1.41), encoded by NZ_KI912532_1_2278586_2280244 or NZ_KI912532_1_2698540_2699496 or NZ_KI912532_1_2701574_2702806 or NZ_KI912532_1_3248902_3250452 or NZ_KI912532_1_615450_613840 or NZ_KI912532_1_937636_936392.
- NADP-c0 + D-3-Hydroxydodecanoyl-[acp]-c0 <-> H+-c0 + NADPH-c0 + 3-oxododecanoyl-acp-c0 in the cytosol. (3R)-3-Hydroxydodecanoyl-[acyl-carrier-protein]:NADP+ oxidoreductase (EC 1.1.1.100), encoded by NZ_KI912532_1_1567951_1567211 or NZ_KI912532_1_2278586_2280244 or NZ_KI912532_1_2700445_2701182 or NZ_KI912532_1_3248902_3250452 or NZ_KI912532_1_615450_613840.
- NADP-c0 + (R)-3-Hydroxybutanoyl-[acyl-carrier protein]-c0 <-> H+-c0 + NADPH-c0 + Acetoacetyl-ACP-c0 in the cytosol. (3R)-3-Hydroxybutanoyl-[acyl-carrier protein]:NADP+ oxidoreductase (EC 1.1.1.100), encoded by NZ_KI912532_1_1567951_1567211 or NZ_KI912532_1_2278586_2280244 or NZ_KI912532_1_2700445_2701182 or NZ_KI912532_1_3248902_3250452 or NZ_KI912532_1_615450_613840.
- H+-c0 + Malonyl-acyl-carrierprotein--c0 + Acetyl-ACP-c0 -> CO2-c0 + Acetoacetyl-ACP-c0 + ACP-c0 in the cytosol. Acyl-[acyl-carrier-protein]:malonyl-[acyl-carrier-protein] C-acyltransferase (decarboxylating) (EC 2.3.1.179, 2.3.1.41), encoded by NZ_KI912532_1_2278586_2280244 or NZ_KI912532_1_2698540_2699496 or NZ_KI912532_1_2701574_2702806 or NZ_KI912532_1_3248902_3250452 or NZ_KI912532_1_615450_613840 or NZ_KI912532_1_937636_936392.
- H+-c0 + NADPH-c0 + (2E)-Octenoyl-[acp]-c0 -> NADP-c0 + Octanoyl-ACP in the cytosol. Octanoyl-[acyl-carrier protein]:malonyl-CoA C-acyltransferase(decarboxylating, oxoacyl- and enoyl-reducing and thioester-hydrolysing) (EC 2.3.1.85, 2.3.1.86), encoded by NZ_KI912532_1_2278586_2280244 or NZ_KI912532_1_2784610_2785392 or NZ_KI912532_1_3248902_3250452 or NZ_KI912532_1_615450_613840.
- H2O-c0 + Octanoyl-ACP -> H+-c0 + ACP-c0 + octanoate-c0 in the cytosol. fatty-acyl-ACP hydrolase (EC 3.1.2.14), no gene assigned.
- H+-c0 + NADPH-c0 + But-2-enoyl-[acyl-carrier protein]-c0 -> NADP-c0 + Butyryl-ACP in the cytosol. Butyryl-[acyl-carrier protein]:malonyl-CoA C-acyltransferase(decarboxylating, oxoacyl- and enoyl-reducing and thioester-hydrolysing) (EC 1.3.1.10, 1.3.1.104, 1.3.1.39), encoded by NZ_KI912532_1_2784610_2785392.
- NADP-c0 + Myristoyl-ACP -> H+-c0 + NADPH-c0 + (2E)-Tetradecenoyl-[acp]-c0 in the cytosol. Tetradecanoyl-[acyl-carrier protein]:malonyl-CoA C-acyltransferase(decarboxylating, oxoacyl- and enoyl-reducing and thioester-hydrolysing) (EC 2.3.1.85, 2.3.1.86), encoded by NZ_KI912532_1_2278586_2280244 or NZ_KI912532_1_2784610_2785392 or NZ_KI912532_1_3248902_3250452 or NZ_KI912532_1_615450_613840. Closed in the default model.
- H+-c0 + NADPH-c0 + (2E)-Dodecenoyl-[acp]-c0 -> NADP-c0 + Dodecanoyl-ACP in the cytosol. Dodecanoyl-[acyl-carrier protein]: malonyl-CoA C-acyltransferase(decarboxylating, oxoacyl- and enoyl-reducing and thioester-hydrolysing) (EC 2.3.1.85, 2.3.1.86), encoded by NZ_KI912532_1_2278586_2280244 or NZ_KI912532_1_2784610_2785392 or NZ_KI912532_1_3248902_3250452 or NZ_KI912532_1_615450_613840.
- H+-c0 + NADPH-c0 + 3-oxo-cis-dodec-5-enoyl-[acyl-carrier protein]-c0 <-> NADP-c0 + (R)-3-hydroxy-cis-dodec-5-enoyl-[acyl-carrier protein]-c0 in the cytosol. 3-oxoacyl-[acyl-carrier-protein] reductase (n-C12:1) (EC 1.1.1.100), encoded by NZ_KI912532_1_1567951_1567211 or NZ_KI912532_1_2700445_2701182.
- (R)-3-hydroxy-cis-dodec-5-enoyl-[acyl-carrier protein]-c0 -> H2O-c0 + trans-3-cis-5-dodecenoyl-[acyl-carrier protein]-c0 in the cytosol. 3-hydroxyacyl-[acyl-carrier-protein] dehydratase (n-C12:1) (EC 4.2.1.59, 4.2.1.58, 4.2.1.60, 4.2.1.61), encoded by NZ_KI912532_1_2838980_2838549.
- R-3-hydroxypalmitoyl-acyl-carrierprotein--c0 <-> H2O-c0 + 2-Hexadecenoyl-[acyl-carrier protein] in the cytosol. (3R)-3-Hydroxypalmitoyl-[acyl-carrier protein] hydro-lyase (EC 4.2.1.59, 4.2.1.58, 4.2.1.60, 4.2.1.61), encoded by NZ_KI912532_1_2838980_2838549.
- (R)-3-Hydroxyacyl-[acyl-carrier protein]-c0 <-> H2O-c0 + But-2-enoyl-[acyl-carrier protein]-c0 in the cytosol. 3-hydroxyacyl-[acyl-carrier-protein] dehydratase (n-C4:0) (EC 4.2.1.59, 4.2.1.58, 4.2.1.60, 4.2.1.61), encoded by NZ_KI912532_1_2838980_2838549.
- H2O-c0 + Decanoyl-ACP -> H+-c0 + ACP-c0 + Decanoate in the cytosol. fatty-acyl-ACP hydrolase (EC 3.1.2.14), no gene assigned.
- H+-c0 + NADPH-c0 + (2E)-Decenoyl-[acp]-c0 -> NADP-c0 + Decanoyl-ACP in the cytosol. Decanoyl-[acyl-carrier protein]:malonyl-CoA C-acyltransferase(decarboxylating, oxoacyl- and enoyl-reducing and thioester-hydrolysing) (EC 2.3.1.85, 2.3.1.86), encoded by NZ_KI912532_1_2278586_2280244 or NZ_KI912532_1_2784610_2785392 or NZ_KI912532_1_3248902_3250452 or NZ_KI912532_1_615450_613840.
- H+-c0 + NADPH-c0 + 3-oxo-cis-myristol-7-eoyl-[acyl-carrier protein]-c0 <-> NADP-c0 + (R)-3-hydroxy-cis-myristol-7-eoyl-[acyl-carrier protein]-c0 in the cytosol. 3-oxoacyl-[acyl-carrier-protein] reductase (n-C14:1) (EC 1.1.1.100), encoded by NZ_KI912532_1_1567951_1567211 or NZ_KI912532_1_2700445_2701182.
- (R)-3-hydroxy-cis-myristol-7-eoyl-[acyl-carrier protein]-c0 -> H2O-c0 + trans-3-cis-7-myristoleoyl-[acyl-carrier protein]-c0 in the cytosol. 3-hydroxyacyl-[acyl-carrier-protein] dehydratase (n-C14:1) (EC 4.2.1.59, 4.2.1.58, 4.2.1.60, 4.2.1.61), encoded by NZ_KI912532_1_2838980_2838549.
- H2O-c0 + Myristoyl-ACP -> H+-c0 + ACP-c0 + Myristic acid in the cytosol. fatty-acyl-ACP hydrolase (EC 3.1.2.14), no gene assigned.
- H+-c0 + NADPH-c0 + (2E)-Hexenoyl-[acp]-c0 -> NADP-c0 + Hexanoyl-ACP in the cytosol. Hexanoyl-[acyl-carrier protein]:oxoacyl- and enoyl-reducing and thioester-hydrolysing) (EC 2.3.1.85, 2.3.1.86), encoded by NZ_KI912532_1_2278586_2280244 or NZ_KI912532_1_2784610_2785392 or NZ_KI912532_1_3248902_3250452 or NZ_KI912532_1_615450_613840.
- H+-c0 + NADPH-c0 + 3-oxo-cis-palm-9-eoyl-[acyl-carrier protein]-c0 <-> NADP-c0 + (R)-3-hydroxy-cis-palm-9-eoyl-[acyl-carrier protein]-c0 in the cytosol. 3-oxoacyl-[acyl-carrier-protein] reductase (n-C16:1) (EC 1.1.1.100), encoded by NZ_KI912532_1_1567951_1567211 or NZ_KI912532_1_2700445_2701182.
- (R)-3-hydroxy-cis-palm-9-eoyl-[acyl-carrier protein]-c0 -> H2O-c0 + trans-3-cis-9-palmitoleoyl-[acyl-carrier protein]-c0 in the cytosol. 3-hydroxyacyl-[acyl-carrier-protein] dehydratase (n-C16:1) (EC 4.2.1.59, 4.2.1.58, 4.2.1.60, 4.2.1.61), encoded by NZ_KI912532_1_2838980_2838549.
- H2O-c0 + Octadecanoyl-ACP -> H+-c0 + ACP-c0 + ocdca-c0 in the cytosol. fatty-acyl-ACP hydrolase (EC 3.1.2.14), no gene assigned.
- H+-c0 + NADH-c0 + (2E)-Octadecenoyl-[acp]-c0 -> NAD-c0 + Stearoyl-[acyl-carrier protein] in the cytosol. rxn07579 (EC 1.3.1.9), encoded by NZ_KI912532_1_1936474_1935722 or NZ_KI912532_1_2784610_2785392.
- H2O-c0 + Stearoyl-[acyl-carrier protein] -> H+-c0 + ACP-c0 + ocdca-c0 in the cytosol. RXN-9548 (EC 3.1.2.14), no gene assigned.
- H+-c0 + NADPH-c0 + 3-Oxooctadecanoyl-[acyl-carrier protein]-c0 <-> NADP-c0 + R-3-Hydroxyoctadecanoyl-acyl-carrierprotein--c0 in the cytosol. 3-oxoacyl-[acyl-carrier-protein] reductase (n-C18:0) (EC 1.1.1.100), encoded by NZ_KI912532_1_1567951_1567211 or NZ_KI912532_1_2700445_2701182.
- H+-c0 + NADPH-c0 + 3-oxo-cis-vacc-11-enoyl-[acyl-carrier protein]-c0 <-> NADP-c0 + (R)-3-hydroxy-cis-vacc-11-enoyl-[acyl-carrier protein]-c0 in the cytosol. 3-oxoacyl-[acyl-carrier-protein] reductase (n-C18:1) (EC 1.1.1.100), encoded by NZ_KI912532_1_1567951_1567211 or NZ_KI912532_1_2700445_2701182.
- (R)-3-hydroxy-cis-vacc-11-enoyl-[acyl-carrier protein]-c0 -> H2O-c0 + trans-3-cis-11-vacceoyl-[acyl-carrier protein]-c0 in the cytosol. 3-hydroxyacyl-[acyl-carrier-protein] dehydratase (n-C18:1) (EC 4.2.1.59, 4.2.1.58, 4.2.1.60, 4.2.1.61), encoded by NZ_KI912532_1_2838980_2838549.
- H+-c0 + NADH-c0 + trans-3-cis-11-vacceoyl-[acyl-carrier protein]-c0 <-> NAD-c0 + Octadecenoyl-ACP in the cytosol. enoyl-[acyl-carrier-protein] reductase (NADH) (n-C18:1) (EC 1.3.1.9), encoded by NZ_KI912532_1_1936474_1935722 or NZ_KI912532_1_2784610_2785392.
- H+-c0 + NADPH-c0 + trans-3-cis-11-vacceoyl-[acyl-carrier protein]-c0 <-> NADP-c0 + Octadecenoyl-ACP in the cytosol. enoyl-[acyl-carrier-protein] reductase (NADPH) (n-C18:1) (EC 1.3.1.10, 1.3.1.104, 1.3.1.39), encoded by NZ_KI912532_1_2784610_2785392.
- H+-c0 + NADPH-c0 + trans-3-cis-5-dodecenoyl-[acyl-carrier protein]-c0 <-> NADP-c0 + cis-dodec-5-enoyl-[acyl-carrier protein] in the cytosol. enoyl-[acyl-carrier-protein] reductase (NADPH) (n-C12:1) (EC 1.3.1.10, 1.3.1.104, 1.3.1.39), encoded by NZ_KI912532_1_2784610_2785392.
- H+-c0 + NADH-c0 + trans-3-cis-5-dodecenoyl-[acyl-carrier protein]-c0 <-> NAD-c0 + cis-dodec-5-enoyl-[acyl-carrier protein] in the cytosol. enoyl-[acyl-carrier-protein] reductase (NADH) (n-C12:1) (EC 1.3.1.9), encoded by NZ_KI912532_1_1936474_1935722 or NZ_KI912532_1_2784610_2785392.
- NAD-c0 + CoA-c0 + 3-Methyl-2-oxobutanoate-c0 -> CO2-c0 + NADH-c0 + Isobutyryl-CoA-c0 in the cytosol. 3-methyl-2-oxobutanoate:NAD+ oxidoreductase (CoA-mehtylpropanoylating) (EC 1.2.1.25), encoded by NZ_KI912532_1_1383552_1382680.
- H+-c0 + NADH-c0 + trans-3-cis-7-myristoleoyl-[acyl-carrier protein]-c0 <-> NAD-c0 + Tetradecenoyl-ACP in the cytosol. enoyl-[acyl-carrier-protein] reductase (NADH) (n-C14:1) (EC 1.3.1.9), encoded by NZ_KI912532_1_1936474_1935722 or NZ_KI912532_1_2784610_2785392.
- H+-c0 + NADPH-c0 + trans-3-cis-7-myristoleoyl-[acyl-carrier protein]-c0 <-> NADP-c0 + Tetradecenoyl-ACP in the cytosol. enoyl-[acyl-carrier-protein] reductase (NADPH) (n-C14:1) (EC 1.3.1.10, 1.3.1.104, 1.3.1.39), encoded by NZ_KI912532_1_2784610_2785392.
- H+-c0 + NADPH-c0 + (2E)-Hexadecenoyl-[acp]-c0 <-> NADP-c0 + Palmitoyl-ACP in the cytosol. trans hexadecenoyl-[acp] reductase (NADPH, B-specific) (EC 1.3.1.10, 1.3.1.104, 1.3.1.39), encoded by NZ_KI912532_1_2784610_2785392.
- H+-c0 + NADPH-c0 + trans-3-cis-9-palmitoleoyl-[acyl-carrier protein]-c0 <-> NADP-c0 + Hexadecenoyl-ACP in the cytosol. enoyl-[acyl-carrier-protein] reductase (NADPH) (n-C16:1) (EC 1.3.1.10, 1.3.1.104, 1.3.1.39), encoded by NZ_KI912532_1_2784610_2785392.
- H+-c0 + NADH-c0 + trans-3-cis-9-palmitoleoyl-[acyl-carrier protein]-c0 <-> NAD-c0 + Hexadecenoyl-ACP in the cytosol. enoyl-[acyl-carrier-protein] reductase (NADH) (n-C16:1) (EC 1.3.1.9), encoded by NZ_KI912532_1_1936474_1935722 or NZ_KI912532_1_2784610_2785392.
- NAD-c0 + CoA-c0 + 3MOP-c0 -> CO2-c0 + NADH-c0 + 2-Methylbutyryl-CoA-c0 in the cytosol. (S)-3-methyl-2-oxopentanoate:NAD+ 2-oxidoreductase (CoA-methylbutanoylating) (EC 1.2.1.25), encoded by NZ_KI912532_1_1383552_1382680.
- H+-c0 + NADH-c0 + (2E)-Hexadecenoyl-[acp]-c0 -> NAD-c0 + Palmitoyl-ACP in the cytosol. trans hexadecenoyl-[acp] reductase (EC 1.3.1.9), encoded by NZ_KI912532_1_1936474_1935722 or NZ_KI912532_1_2784610_2785392. Closed in the default model.
- 2-Oxoglutarate-c0 + L-Valine-c0 <-> L-Glutamate-c0 + 3-Methyl-2-oxobutanoate-c0 in the cytosol. L-Valine:2-oxoglutarate aminotransferase (EC 2.6.1.42), encoded by NZ_KI912532_1_1054905_1054018 or NZ_KI912532_1_3609769_3610662.
- 2-Oxoglutarate-c0 + L-Isoleucine-c0 <-> L-Glutamate-c0 + 3MOP-c0 in the cytosol. L-Isoleucine:2-oxoglutarate aminotransferase (EC 2.6.1.42), encoded by NZ_KI912532_1_1054905_1054018 or NZ_KI912532_1_3609769_3610662.
- (R)-3-Hydroxybutanoyl-[acyl-carrier protein]-c0 -> H2O-c0 + But-2-enoyl-[acyl-carrier protein]-c0 in the cytosol. (3R)-3-Hydroxybutanoyl-[acyl-carrier-protein] hydro-lyase (EC 4.2.1.59, 4.2.1.58, 4.2.1.60, 4.2.1.61), encoded by NZ_KI912532_1_2838980_2838549.
- (R)-3-Hydroxyoctanoyl-[acyl-carrier protein]-c0 -> H2O-c0 + (2E)-Octenoyl-[acp]-c0 in the cytosol. (3R)-3-Hydroxybutanoyl-[acyl-carrier-protein] hydro-lyase (EC 2.3.1.86), encoded by NZ_KI912532_1_2278586_2280244 or NZ_KI912532_1_2838980_2838549 or NZ_KI912532_1_3248902_3250452 or NZ_KI912532_1_615450_613840.

Genes: NZ_KI912532_1_1054905_1054018, NZ_KI912532_1_3609769_3610662, NZ_KI912532_1_1383552_1382680, NZ_KI912532_1_1936474_1935722, NZ_KI912532_1_2278586_2280244, NZ_KI912532_1_2784610_2785392, NZ_KI912532_1_3248902_3250452, NZ_KI912532_1_615450_613840, NZ_KI912532_1_2838980_2838549, NZ_KI912532_1_1567951_1567211, NZ_KI912532_1_2700445_2701182, NZ_KI912532_1_2698540_2699496, NZ_KI912532_1_2701574_2702806, NZ_KI912532_1_937636_936392, NZ_KI912532_1_143149_141098, NZ_KI912532_1_2024829_2026937, NZ_KI912532_1_224895_222478, NZ_KI912532_1_2482969_2480840, NZ_KI912532_1_2550256_2552613

Subsystem: even iso-branched-chain fatty acid biosynthesis